Glycolysis / Gluconeogenesis in Bifidobacterium dentium
Subsystem of 1689.18 (emmamglass/Bacterial_Pathogens_GENRE_Database), a genome-scale metabolic model of Bifidobacterium dentium. It holds 23 reactions and 37 genes.
The model file names no subsystems; reactions are grouped by the subsystem or pathway that their identifiers have in BiGG, VMH, KEGG or MetaCyc, so a group may be only a fragment of its pathway.
Gene identifiers with a prefix, such as stur:STURON_00823, appear to be sequence matches in KEGG and can belong to other species.

1. Phosphoglucomutase (rxn33867_c), EC 5.4.2.2, 5.4.2.5
   Glucose-1-phosphate <=> D-glucose-6-phosphate  (cytosol)
   Genes: stur:STURON_00823 or bde:BDP_0481

2. Glucose-6-Phosphate Isomerase (rxn34220_c), EC 5.1.3.15, 5.3.1.9
   D-glucose-6-phosphate <=> beta-D-Glucose 6-phosphate  (cytosol)
   Genes: bde:BDP_0335 or vei:Veis_4222 or sniv:SFSGTM_15350

3. Glucokinase (rxn33404_c), EC 2.7.1.1, 2.7.1.2
   ATP + beta-D-Glucose <=> ADP + H+ + beta-D-Glucose 6-phosphate  (cytosol)
   Genes: bhp:BHAMNSH16_02180 or lga:LGAS_0197 or art:Arth_0580 or kpul:GXN76_01210 or pbj:VN24_04370 or dca:Desca_2521 or pvo:PVOR_09070

4. Glucose-6-Phosphate Isomerase (rxn33486_c), EC 5.3.1.9
   beta-D-Glucose 6-phosphate <=> D-fructose-6-phosphate  (cytosol)
   Genes: bde:BDP_0335 or vei:Veis_4222 or sniv:SFSGTM_15350

5. 2-Phospho-D-glycerate 2,3-phosphomutase (rxn35234_c), EC 5.4.2.1, 5.4.2.11, 5.4.2.12
   3-Phosphoglycerate <=> 2-Phospho-D-glycerate  (cytosol)
   Genes: bcho:BcFMB_06125 or mib:UY43_C0001G0586 or bdn:BBDE_1167 or bde:BDP_0516 or cfh:C1707_20930

6. 14-3-2-protein (rxn37953_c), EC 4.2.1.11
   2-Phospho-D-glycerate <=> H2O + Phosphoenolpyruvate  (cytosol)
   Genes: bde:BDP_0870

7. ATP:pyruvate 2-O-phosphotransferase (rxn35242_c), EC 2.7.1.40
   ADP + Phosphoenolpyruvate + H+ <=> ATP + Pyruvate  (cytosol)
   Genes: bde:BDP_0904

8. pyruvate dehydrogenase E1 component alpha subunit (rxn31361_c), EC 1.2.4.1, 2.2.1.6, 4.1.1.1
   Pyruvate + TPP + H+ => CO2 + 2-Hydroxyethyl-ThPP  (cytosol)
   Genes: bde:BDP_2270 or bde:BDP_0319 or bde:BDP_0318

9. Polyphosphate:D-glucose 6-phosphotransferase (rxn15314_c), EC 2.7.1.63
   ALPHA-D-GLUCOSE => 6-O-phosphonato-alpha-D-glucopyranose  (cytosol)
   Genes: bdn:BBDE_1274

10. Protein-N(pai)-phosphohistidine:sugar N(pai)-phosphotransferase (rxn15363_c), EC 2.7.1.69
   Protein N-pros-phosphohistidine + ALPHA-D-GLUCOSE <=> Protein histidine + 6-O-phosphonato-alpha-D-glucopyranose  (cytosol)
   Genes: bde:BDP_1930

11. Protein-N(pai)-phosphohistidine:sugar N(pai)-phosphotransferase (rxn06678_c), EC 2.7.1.69
   Salicin + Protein N-pros-phosphohistidine <=> Salicin-6P + Protein histidine  (cytosol)
   Genes: bde:BDP_1930

12. Protein-N(pai)-phosphohistidine:sugar N(pai)-phosphotransferase (rxn06860_c), EC 2.7.1.69
   Ursin + Protein N-pros-phosphohistidine <=> Arbutin-6P + Protein histidine  (cytosol)
   Genes: bde:BDP_1930

13. ATP:alpha-D-glucose 6-phosphotransferase (rxn38359_c), EC 2.7.1.1, 2.7.1.2
   ATP + ALPHA-D-GLUCOSE <=> ADP + H+ + 6-O-phosphonato-alpha-D-glucopyranose  (cytosol)
   Genes: bhp:BHAMNSH16_02180 or lga:LGAS_0197 or art:Arth_0580 or kpul:GXN76_01210 or pbj:VN24_04370 or dca:Desca_2521 or pvo:PVOR_09070

14. RXN-6182 (rxn38399_c), EC 5.3.1.9
   6-O-phosphonato-alpha-D-glucopyranose <=> 6-O-phosphonato-beta-D-fructofuranose  (cytosol)
   Genes: bde:BDP_0335 or vei:Veis_4222 or sniv:SFSGTM_15350

15. ALCOHOL-DEHYDROG-RXN (rxn38034_c), EC 1.1.1.1, 1.1.1.71
   Ethanol + NAD <=> Acetaldehyde + NADH + H+  (cytosol)
   Genes: bdn:BBDE_1293 or bde:BDP_0426 or bde:BDP_1109 or toc:Toce_0214

16. Aldose 1-epimerase (rxn34185_c), EC 5.1.3.3
   D-Glucose <=> beta-D-Glucose  (cytosol)
   Genes: pdn:HMPREF9137_1999 or bde:BDP_1518

17. Polyphosphate:D-glucose 6-phosphotransferase (rxn06120_c), EC 2.7.1.63
   beta-D-Glucose => beta-D-Glucose 6-phosphate  (cytosol)
   Genes: bdn:BBDE_1274

18. Acetyl-Coa Synthetase (rxn30338_c), EC 6.2.1.1
   ATP + CoA + Acetate => PPi + AMP + Acetyl-CoA + H+  (cytosol)
   Genes: hyb:Q5W_03760

19. Enzyme N6-(Dihydrolipoyl)Lysine:Nad+ Oxidoreductase; Dihydrolipoyl Dehydrogenase (rxn31329_c), EC 1.8.1.4
   Dihydrolipoamide-E + NAD <=> Enzyme N6-(lipoyl)lysine + NADH + H+  (cytosol)
   Genes: bde:BDP_1305

20. 1,6-Diphosphofructose aldolase (rxn38097_c), EC 4.1.2.13
   1,6-di-O-phosphonato-beta-D-fructofuranose <=> Glycerone-phosphate + Glyceraldehyde3-phosphate  (cytosol)
   Genes: bde:BDP_0087

21. Triosephosphate Isomerase (rxn33035_c), EC 5.3.1.1
   Glyceraldehyde3-phosphate <=> Glycerone-phosphate  (cytosol)
   Genes: bde:BDP_1139

22. 3-phosphoglyceraldehyde dehydrogenase (rxn38113_c), EC 1.2.1.12, 1.2.1.59
   Glyceraldehyde3-phosphate + NAD + Phosphate <=> 1,3-Bisphospho-D-glycerate + NADH + H+  (cytosol)
   Genes: bde:BDP_1514

23. 3-PGK (rxn38257_c), EC 2.7.2.3
   ATP + 3-Phosphoglycerate <=> ADP + 1,3-Bisphospho-D-glycerate  (cytosol)
   Genes: dsd:GD606_04755 or bde:BDP_1136

Genes: stur:STURON_00823, bde:BDP_0481, bde:BDP_1514, bcho:BcFMB_06125, mib:UY43_C0001G0586, bdn:BBDE_1167, bde:BDP_0516, cfh:C1707_20930, bdn:BBDE_1274, bdn:BBDE_1293, bde:BDP_0426, bde:BDP_1109, toc:Toce_0214, bde:BDP_1930, bde:BDP_0904, bhp:BHAMNSH16_02180, lga:LGAS_0197, art:Arth_0580, kpul:GXN76_01210, pbj:VN24_04370, dca:Desca_2521, pvo:PVOR_09070, pdn:HMPREF9137_1999, bde:BDP_1518, hyb:Q5W_03760, bde:BDP_2270, bde:BDP_0319, bde:BDP_0318, bde:BDP_0870, bde:BDP_1305, bde:BDP_1139, bde:BDP_0087, bde:BDP_0335, vei:Veis_4222, sniv:SFSGTM_15350, dsd:GD606_04755, bde:BDP_1136